AGORA2 Bacteroides ovatus 3 8 47FAA: ROS detoxification
Organism: Bacteroides ovatus 3 8 47FAA
3 reactions and 11 genes.

1. Superoxide Dismutase, EC 1.15.1.1
   2 H+ + 2 superoxide -> Hydrogen peroxide + O2  (cytosol)
   Genes: HMPREF1017_RS19270

2. hydrogen peroxide reductase (thioredoxin), EC 1.11.1.7
   Hydrogen peroxide + Reduced thioredoxin -> 2 H2O + Oxidized thioredoxin  (cytosol)
   Genes: HMPREF1017_RS15745 or WP_032852089.1 or HMPREF1017_RS05195 or HMPREF1017_RS07715 or HMPREF1017_RS19340 or HMPREF1017_RS03800 or HMPREF1017_RS13295 or WP_004304618.1

3. Hydrogen-Peroxide:Hydrogen-Peroxide Oxidoreductase Ec:1.11.1.6
   2 Hydrogen peroxide -> 2 H2O + O2  (cytosol)
   Genes: (Bovatus_RS09875 [WP_004297668.1] or HMPREF1017_RS04090) or (Bovatus_RS09875 [WP_004297668.1] or HMPREF1017_RS04090)